Metabolic pathways - Clostridium autoethanogenum (part 4 of 6)
KEGG pathway cah01100
Organism: Clostridium autoethanogenum (Prokaryotes > Bacteria > Clostridia > Clostridium)
The steps and any description are KEGG's general ones. This genome's genes are matched to them by orthology.

Adenine ribonucleotide biosynthesis, IMP => ADP,ATP (module M00049, partly present):
3. AMP <=> ADP. ATP + AMP <=> 2 ADP (R00127, EC 2.7.4.3). Catalysed by adenylate kinase: CAETHG_1926.
4. ADP <=> ATP. Reaction R00331. No gene is listed for this step.

Pyrimidine ribonucleotide biosynthesis, UMP => UDP/UTP,CDP/CTP (module M00052, partly present):
1. UMP <=> UDP. ATP + UMP <=> ADP + UDP (R00158, EC 2.7.4.22). Catalysed by uridylate kinase: pyrH (CAETHG_3387).
2. UDP <=> UTP. Reaction R00156. No gene is listed for this step.
3. UTP <=> CTP. ATP + UTP + Ammonia <=> ADP + Orthophosphate + CTP (R00571, EC 6.3.4.2). Catalysed by CTP synthase: CAETHG_2325. Alternatively: ATP + UTP + L-Glutamine + H2O <=> ADP + Orthophosphate + CTP + L-Glutamate (R00573, EC 6.3.4.2). Catalysed by CTP synthase: CAETHG_2325.
4. CTP <=> CDP. Reaction R00570. No gene is listed for this step.

Polyamine biosynthesis, arginine => agmatine => putrescine => spermidine (module M00133, partly present):
1. L-Arginine <=> Agmatine. L-Arginine <=> Agmatine + CO2 (R00566, EC 4.1.1.19). Catalysed by arginine decarboxylase: CAETHG_1321.
2. Agmatine <=> Putrescine. Reaction R01157. No gene is listed for this step.
3. New starting compound: S-Adenosyl-L-methionine <=> S-Adenosylmethioninamine. S-Adenosyl-L-methionine + H+ <=> S-Adenosylmethioninamine + CO2 (R00178, EC 4.1.1.50). Catalysed by S-adenosylmethionine decarboxylase: speD (CAETHG_0217).
4. S-Adenosylmethioninamine + Putrescine <=> Spermidine. S-Adenosylmethioninamine + Putrescine <=> 5'-Methylthioadenosine + Spermidine (R01920, EC 2.5.1.16). Catalysed by spermidine synthase: speE (CAETHG_0820).

Isoleucine biosynthesis, pyruvate => 2-oxobutanoate (module M00535, partly present):
1. Pyruvate <=> (R)-2-Methylmalate. Reaction R07399. No gene is listed for this step.
2. (R)-2-Methylmalate <=> 2-Methylmaleate. (R)-2-Methylmalate <=> 2-Methylmaleate + H2O (R03896, EC 4.2.1.35). Catalysed by 3-isopropylmalate/(R)-2-methylmalate dehydratase large subunit: leuC; 3-isopropylmalate/(R)-2-methylmalate dehydratase small subunit: leuD.
3. 2-Methylmaleate <=> D-erythro-3-Methylmalate. 2-Methylmaleate + H2O <=> D-erythro-3-Methylmalate (R03898, EC 4.2.1.35). Catalysed by 3-isopropylmalate/(R)-2-methylmalate dehydratase large subunit: leuC; 3-isopropylmalate/(R)-2-methylmalate dehydratase small subunit: leuD.
4. D-erythro-3-Methylmalate <=> 2-Oxobutanoate. 2-Oxobutanoate + CO2 + NADH + H+ <=> D-erythro-3-Methylmalate + NAD+ (R00994, EC 1.1.1.85). Catalysed by 3-isopropylmalate dehydrogenase: leuB.

Fatty acid biosynthesis, initiation (module M00082, partly present):
1. Acetyl-CoA <=> Malonyl-CoA. ATP + Acetyl-CoA + HCO3- <=> ADP + Orthophosphate + Malonyl-CoA (R00742, EC 6.4.1.2). Catalysed by acetyl-CoA carboxylase, biotin carboxylase subunit: CAETHG_2042; acetyl-CoA carboxylase carboxyl transferase subunit alpha: CAETHG_2040; acetyl-CoA carboxylase carboxyl transferase subunit beta: accD (CAETHG_2041); acetyl-CoA carboxylase biotin carboxyl carrier protein: accB (CAETHG_2044).
2. Malonyl-CoA <=> Malonyl-[acyl-carrier protein]. Reaction R01626. No gene is listed for this step.
3. From the substrate of step 1: Acetyl-CoA <=> Acetyl-[acyl-carrier protein]. Reaction R01624. No gene is listed for this step.
4. Acetyl-[acyl-carrier protein] + Malonyl-[acyl-carrier protein] <=> Acetoacetyl-[acp]. Reaction R04355 (fabF), as in step 1 of module M00083.
Alternative to steps 3-4: Acetyl-CoA + Malonyl-[acyl-carrier protein] <=> Acetoacetyl-[acp]. Acetyl-CoA + Malonyl-[acyl-carrier protein] <=> Acetoacetyl-[acp] + CoA + CO2 (R10707, EC 2.3.1.180). Catalysed by 3-oxoacyl-[acyl-carrier-protein] synthase III: CAETHG_2050.

Cysteine biosynthesis, methionine => cysteine (module M00609, partly present):
1. L-Methionine <=> S-Adenosyl-L-methionine. Orthophosphate + Diphosphate + S-Adenosyl-L-methionine <=> ATP + L-Methionine + H2O (R00177, EC 2.5.1.6). Catalysed by S-adenosylmethionine synthetase: metK (CAETHG_2358).
2. S-Adenosyl-L-methionine <=> S-Adenosyl-L-homocysteine. Reaction R10404. No gene is listed for this step.
3. S-Adenosyl-L-homocysteine <=> S-Ribosyl-L-homocysteine. S-Adenosyl-L-homocysteine + H2O <=> S-Ribosyl-L-homocysteine + Adenine (R00194, EC 3.2.2.9). Catalysed by adenosylhomocysteine nucleosidase: CAETHG_3160.
4. S-Ribosyl-L-homocysteine <=> L-Homocysteine. S-Ribosyl-L-homocysteine <=> (S)-4,5-Dihydroxypentane-2,3-dione + L-Homocysteine (R01291, EC 4.4.1.21). Catalysed by S-ribosylhomocysteine lyase: CAETHG_0412.
5. L-Homocysteine <=> L-Cystathionine. Reaction R10305. No gene is listed for this step.
6. L-Cystathionine <=> L-Cysteine. Reaction R01001. No gene is listed for this step.

Lipoic acid biosynthesis, plants and bacteria, octanoyl-ACP => dihydrolipoyl-E2/H (module M00881, partly present):
1. Octanoyl-[acp] <=> [Lipoyl-carrier protein E2]-N6-octanoyl-L-lysine. Reaction R12427. No gene is listed for this step.
2. [Lipoyl-carrier protein E2]-N6-octanoyl-L-lysine <=> Enzyme N6-(dihydrolipoyl)lysine. [Lipoyl-carrier protein E2]-N6-octanoyl-L-lysine + [Fe-S] cluster scaffold protein carrying a [4Fe-4S]2+ cluster + 2 S-Adenosyl-L-methionine + 2 Reduced [2Fe-2S] ferredoxin + 8 H+ <=> Enzyme N6-(dihydrolipoyl)lysine + [Fe-S] cluster scaffold protein + 2 Hydrogen sulfide + 4 Fe2+ + 2 L-Methionine + 2 5'-Deoxyadenosine + 2 Oxidized [2Fe-2S] ferredoxin (R12423, EC 2.8.1.8). Catalysed by lipoyl synthase: lipA (CAETHG_1220).
3. From the substrate of step 1: Octanoyl-[acp] <=> [Glycine cleavage system H]-N6-octanoyl-L-lysine. Reaction R12428. No gene is listed for this step.
4. [Glycine cleavage system H]-N6-octanoyl-L-lysine <=> Dihydrolipoylprotein. [Glycine cleavage system H]-N6-octanoyl-L-lysine + [Fe-S] cluster scaffold protein carrying a [4Fe-4S]2+ cluster + 2 S-Adenosyl-L-methionine + 2 Reduced [2Fe-2S] ferredoxin + 8 H+ <=> Dihydrolipoylprotein + [Fe-S] cluster scaffold protein + 2 Hydrogen sulfide + 4 Fe2+ + 2 L-Methionine + 2 5'-Deoxyadenosine + 2 Oxidized [2Fe-2S] ferredoxin (R12424, EC 2.8.1.8). Catalysed by lipoyl synthase: lipA.

GDP-Man biosynthesis, Fru-6P => GDP-Man (module M01000, partly present):
1. D-Fructose 6-phosphate <=> D-Mannose 6-phosphate. D-Mannose 6-phosphate <=> D-Fructose 6-phosphate (R00772, EC 5.3.1.8). Catalysed by mannose-6-phosphate isomerase: CAETHG_1790; mannose-1-phosphate guanylyltransferase / mannose-6-phosphate isomerase: CAETHG_2615, CAETHG_2637.
2. D-Mannose 6-phosphate <=> D-Mannose 1-phosphate. Reaction R01818. No gene is listed for this step.
3. D-Mannose 1-phosphate <=> GDP-mannose. GTP + D-Mannose 1-phosphate <=> Diphosphate + GDP-mannose (R00885, EC 2.7.7.13). Catalysed by mannose-1-phosphate guanylyltransferase: CAETHG_0735; mannose-1-phosphate guanylyltransferase: CAETHG_2296; mannose-1-phosphate guanylyltransferase / mannose-6-phosphate isomerase: CAETHG_2615, CAETHG_2637.

Further reactions:
3-Oxohexanoyl-CoA <=> Butanoyl-CoA + Acetyl-CoA. Acetyl-CoA + Butanoyl-CoA <=> CoA + 3-Oxohexanoyl-CoA (R01177, EC 2.3.1.9). Catalysed by acetyl-CoA C-acetyltransferase: CAETHG_0427.
Acetoacetyl-CoA <=> Acetyl-CoA. 2 Acetyl-CoA <=> CoA + Acetoacetyl-CoA (R00238, EC 2.3.1.9). Catalysed by acetyl-CoA C-acetyltransferase: CAETHG_0427.
2-Hydroxy-2,4-pentadienoate <=> 4-Hydroxy-2-oxopentanoate. 2-Hydroxy-2,4-pentadienoate + H2O <=> 4-Hydroxy-2-oxopentanoate (R02601, EC 4.2.1.80). Catalysed by 2-keto-4-pentenoate hydratase: CAETHG_2391.
Acetaldehyde <=> Acetyl-CoA. Acetaldehyde + CoA + NAD+ <=> Acetyl-CoA + NADH + H+ (R00228, EC 1.2.1.10). Catalysed by acetaldehyde dehydrogenase (acetylating): CAETHG_1819, CAETHG_3287; acetaldehyde dehydrogenase / alcohol dehydrogenase: adhE (CAETHG_3747), adhE (CAETHG_3748).
Pyruvate <=> Phosphoenolpyruvate. ATP + Pyruvate + Orthophosphate <=> AMP + Phosphoenolpyruvate + Diphosphate (R00206, EC 2.7.9.1). Catalysed by pyruvate, orthophosphate dikinase: ppdK (CAETHG_2909).
Pyruvate <=> Oxaloacetate. ATP + Pyruvate + HCO3- <=> ADP + Orthophosphate + Oxaloacetate (R00344, EC 6.4.1.1). Catalysed by pyruvate carboxylase: CAETHG_1594.
2-Oxoglutarate + Acetyl-CoA <=> (R)-2-Hydroxybutane-1,2,4-tricarboxylate. Acetyl-CoA + H2O + 2-Oxoglutarate <=> (R)-2-Hydroxybutane-1,2,4-tricarboxylate + CoA (R00271, EC 2.3.3.14). Catalysed by homocitrate synthase NifV: CAETHG_2574, CAETHG_2575.
2-Oxoglutarate <=> L-Glutamate. L-Glutamate + NADP+ + H2O <=> 2-Oxoglutarate + Ammonia + NADPH + H+ (R00248, EC 1.4.1.13, 1.4.1.4). Catalysed by glutamate dehydrogenase (NADP+): gdhA (CAETHG_2367); glutamate synthase (NADPH) small chain: CAETHG_0477, CAETHG_1580, CAETHG_3851.
L-Glutamate <=> L-threo-3-Methylaspartate. L-threo-3-Methylaspartate <=> L-Glutamate (R00262, EC 5.4.99.1). Catalysed by methylaspartate mutase sigma subunit: glmS (CAETHG_1907); methylaspartate mutase epsilon subunit: CAETHG_1905.
L-threo-3-Methylaspartate <=> Mesaconate. L-threo-3-Methylaspartate <=> Mesaconate + Ammonia (R03696, EC 4.3.1.2). Catalysed by methylaspartate ammonia-lyase: CAETHG_1904.
D-Erythrose 4-phosphate + Glycerone phosphate <=> Sedoheptulose 1,7-bisphosphate. Sedoheptulose 1,7-bisphosphate <=> Glycerone phosphate + D-Erythrose 4-phosphate (R01829, EC 4.1.2.13). Catalysed by fructose-bisphosphate aldolase, class II: CAETHG_2184, fba.
5'-Methylthioadenosine <=> 5-Methylthio-D-ribose. 5'-Methylthioadenosine + H2O <=> Adenine + 5-Methylthio-D-ribose (R01401, EC 3.2.2.9). Catalysed by adenosylhomocysteine nucleosidase: CAETHG_3160.
5'-Methylthioadenosine <=> S-Methyl-5-thio-D-ribose 1-phosphate. 5'-Methylthioadenosine + Orthophosphate <=> Adenine + S-Methyl-5-thio-D-ribose 1-phosphate (R01402, EC 2.4.2.28). Catalysed by purine-nucleoside/S-methyl-5'-thioadenosine phosphorylase / adenosine deaminase: pgeF.
5-Aminopentanoate <=> 5-Oxopentanoate. 5-Aminopentanoate + 2-Oxoglutarate <=> 5-Oxopentanoate + L-Glutamate (R02274, EC 2.6.1.48). Catalysed by 4-aminobutyrate aminotransferase / (S)-3-amino-2-methylpropionate transaminase / 5-aminovalerate transaminase: CAETHG_0129.
L-Lysine <=> D-Lysine (R00460, EC 5.1.1.10). Catalysed by amino-acid racemase: CAETHG_0938.
L-2-Aminoadipate <=> 2-Oxoadipate. L-2-Aminoadipate + 2-Oxoglutarate <=> 2-Oxoadipate + L-Glutamate (R01939, EC 2.6.1.39). Catalysed by 2-aminoadipate transaminase: CAETHG_0213, CAETHG_0937.
Glycine <=> L-Serine. 5,10-Methylenetetrahydrofolate + Glycine + H2O <=> Tetrahydrofolate + L-Serine (R00945, EC 2.1.2.1). Catalysed by glycine hydroxymethyltransferase: CAETHG_3241.
Hydroxypyruvate <=> D-Glycerate. D-Glycerate + NAD+ <=> Hydroxypyruvate + NADH + H+ (R01388, EC 1.1.1.29). Catalysed by glycerate dehydrogenase: CAETHG_0004, CAETHG_1243.
2-Phosphoglycolate <=> Glycolate. 2-Phosphoglycolate + H2O <=> Glycolate + Orthophosphate (R01334, EC 3.1.3.18). Catalysed by phosphoglycolate phosphatase: CAETHG_2493, CAETHG_3886.
Glycolate + Oxygen <=> Glyoxylate + Hydrogen peroxide (R00475, EC 1.1.3.15). Catalysed by glycolate dehydrogenase FAD-linked subunit: CAETHG_0117, CAETHG_0382, CAETHG_2688, CAETHG_3473.
Glyoxylate + L-Glutamate <=> 2-Oxoglutarate + Glycine. Glycine + 2-Oxoglutarate <=> Glyoxylate + L-Glutamate (R00372, EC 2.6.1.-). Catalysed by 2-aminoadipate transaminase: CAETHG_0213, CAETHG_0937.
Glyoxylate <=> Glycine. L-Alanine + Glyoxylate <=> Pyruvate + Glycine (R00369, EC 2.6.1.-). Catalysed by 2-aminoadipate transaminase: CAETHG_0213, CAETHG_0937.
Uridine <=> alpha-D-Ribose 1-phosphate. Uridine + Orthophosphate <=> Uracil + alpha-D-Ribose 1-phosphate (R01876, EC 2.4.2.2). Catalysed by pyrimidine-nucleoside phosphorylase: CAETHG_3925.
Adenylyl-[sulfur-carrier protein] <=> Thiocarboxy-[sulfur-carrier protein]. [Enzyme]-S-sulfanylcysteine + Adenylyl-[sulfur-carrier protein] + Reduced acceptor <=> AMP + Thiocarboxy-[sulfur-carrier protein] + [Enzyme]-cysteine + Acceptor (R07461, EC 2.8.1.4). Catalysed by tRNA uracil 4-sulfurtransferase: thiI (CAETHG_0832).
4-Amino-5-hydroxymethyl-2-methylpyrimidine diphosphate + 2-(2-Carboxy-4-methylthiazol-5-yl)ethyl phosphate <=> Thiamin monophosphate. 4-Amino-5-hydroxymethyl-2-methylpyrimidine diphosphate + 2-(2-Carboxy-4-methylthiazol-5-yl)ethyl phosphate <=> Thiamin monophosphate + Diphosphate + CO2 (R10712, EC 2.5.1.3). Catalysed by thiamine-phosphate pyrophosphorylase: thiE, CAETHG_3428.
1,4-Dihydroxy-2-naphthoate + all-trans-Polyprenyl diphosphate <=> Demethylmenaquinol. all-trans-Polyprenyl diphosphate + 1,4-Dihydroxy-2-naphthoate <=> Demethylmenaquinol + Diphosphate + CO2 (R10757, EC 2.5.1.74). Catalysed by 1,4-dihydroxy-2-naphthoate polyprenyltransferase: menA (CAETHG_1874).
Demethylmenaquinol <=> Menaquinol. Demethylmenaquinol + S-Adenosyl-L-methionine <=> Menaquinol + S-Adenosyl-L-homocysteine (R09736, EC 2.1.1.163). Catalysed by demethylmenaquinone methyltransferase / 2-methoxy-6-polyprenyl-1,4-benzoquinol methylase: ubiE (CAETHG_1876).
2-Methoxy-6-all-trans-polyprenyl-1,4-benzoquinol <=> 5-Methoxy-2-methyl-3-(all-trans-polyprenyl)benzene-1,4-diol. S-Adenosyl-L-methionine + 2-Methoxy-6-all-trans-polyprenyl-1,4-benzoquinol <=> S-Adenosyl-L-homocysteine + 5-Methoxy-2-methyl-3-(all-trans-polyprenyl)benzene-1,4-diol (R09737, EC 2.1.1.201). Catalysed by demethylmenaquinone methyltransferase / 2-methoxy-6-polyprenyl-1,4-benzoquinol methylase: ubiE.
2,3,4,5-Tetrahydrodipicolinate <=> N-Acetyl-L-2-amino-6-oxopimelate. 2,3,4,5-Tetrahydrodipicolinate + Acetyl-CoA + H2O <=> N-Acetyl-L-2-amino-6-oxopimelate + CoA (R04364, EC 2.3.1.89). Catalysed by tetrahydrodipicolinate N-acetyltransferase: dapD (CAETHG_1357).
UDP-glucose <=> UDP-glucuronate. UDP-glucose + H2O + 2 NAD+ <=> UDP-glucuronate + 2 NADH + 2 H+ (R00286, EC 1.1.1.22). Catalysed by UDPglucose 6-dehydrogenase: CAETHG_4009.
Xylitol <=> D-Xylulose. Xylitol + NAD+ <=> D-Xylulose + NADH + H+ (R01896, EC 1.1.1.14). Catalysed by L-iditol 2-dehydrogenase: CAETHG_3247.
D-Xylulose <=> D-Xylulose 5-phosphate. ATP + D-Xylulose <=> ADP + D-Xylulose 5-phosphate (R01639, EC 2.7.1.17). Catalysed by xylulokinase: CAETHG_3248, CAETHG_3597, xylB (CAETHG_3933).
4-Methylbenzyl alcohol <=> p-Tolualdehyde. 4-Methylbenzyl alcohol + NAD+ <=> p-Tolualdehyde + NADH + H+ (R05282, EC 1.1.1.90). Catalysed by aryl-alcohol dehydrogenase: CAETHG_3710.
2-Methylbenzyl alcohol <=> 2-Methylbenzaldehyde. 2-Methylbenzyl alcohol + NAD+ <=> 2-Methylbenzaldehyde + NADH + H+ (R05348, EC 1.1.1.90). Catalysed by aryl-alcohol dehydrogenase: CAETHG_3710.
3-Methylbenzyl alcohol <=> 3-Methylbenzaldehyde. 3-Methylbenzyl alcohol + NAD+ <=> 3-Methylbenzaldehyde + NADH + H+ (R05347, EC 1.1.1.90). Catalysed by aryl-alcohol dehydrogenase: CAETHG_3710.
ADP <=> dADP. dADP + Thioredoxin disulfide + H2O <=> Thioredoxin + ADP (R02017, EC 1.17.4.1). Catalysed by ribonucleoside-diphosphate reductase alpha chain: CAETHG_2775.
GDP <=> dGDP. dGDP + Thioredoxin disulfide + H2O <=> GDP + Thioredoxin (R02019, EC 1.17.4.1). Catalysed by ribonucleoside-diphosphate reductase alpha chain: CAETHG_2775.
CDP <=> dCDP. dCDP + Thioredoxin disulfide + H2O <=> Thioredoxin + CDP (R02024, EC 1.17.4.1). Catalysed by ribonucleoside-diphosphate reductase alpha chain: CAETHG_2775.
UDP <=> dUDP. dUDP + Thioredoxin disulfide + H2O <=> Thioredoxin + UDP (R02018, EC 1.17.4.1). Catalysed by ribonucleoside-diphosphate reductase alpha chain: CAETHG_2775.
L-Leucine <=> 4-Methyl-2-oxopentanoate. L-Leucine + 2-Oxoglutarate <=> 4-Methyl-2-oxopentanoate + L-Glutamate (R01090, EC 2.6.1.42). Catalysed by branched-chain amino acid aminotransferase: CAETHG_2968, CAETHG_3032.
Oxaloacetate <=> L-Aspartate. L-Aspartate + 2-Oxoglutarate <=> Oxaloacetate + L-Glutamate (R00355, EC 2.6.1.1). Catalysed by aspartate aminotransferase: CAETHG_0215, CAETHG_3417; aspartate aminotransferase: CAETHG_2537.
CO2 <=> Formylmethanofuran. Formylmethanofuran + 2 Oxidized ferredoxin + H2O <=> Methanofuran + 2 Reduced ferredoxin + CO2 + 2 H+ (R03015, EC 1.2.7.12). Catalysed by formylmethanofuran dehydrogenase subunit E: CAETHG_2994.
Anthraniloyl-CoA <=> 2-Methylquinolin-4-ol. Anthraniloyl-CoA + 2 Malonyl-CoA <=> 2-Methylquinolin-4-ol + 3 CO2 + 3 CoA (R12049, EC 2.3.1.-). Catalysed by acyl carrier protein: acpP (CAETHG_3363).
Indoleglycerol phosphate <=> Indole. Indoleglycerol phosphate <=> Indole + D-Glyceraldehyde 3-phosphate (R02340, EC 4.2.1.20). Catalysed by tryptophan synthase beta chain: trpB.
2-Dehydropantoate <=> (R)-Pantoate. (R)-Pantoate + NADP+ <=> 2-Dehydropantoate + NADPH + H+ (R02472, EC 1.1.1.169). Catalysed by 2-dehydropantoate 2-reductase: CAETHG_0118, CAETHG_2966, CAETHG_3877.
Nitrogen <=> Ammonia. 16 ATP + Nitrogen + 8 Reduced ferredoxin + 8 H+ + 16 H2O <=> 16 Orthophosphate + 16 ADP + 8 Oxidized ferredoxin + 2 Ammonia + Hydrogen (R05185, EC 1.18.6.1). Catalysed by nitrogenase molybdenum-iron protein alpha chain: CAETHG_0416; nitrogenase iron protein NifH: CAETHG_0368, CAETHG_0375, nifH (CAETHG_0417), nifH (CAETHG_2567); nitrogenase molybdenum-iron protein beta chain: CAETHG_0415, nifK (CAETHG_2571).
7,8-Dihydroneopterin 3'-triphosphate <=> 6-Carboxy-5,6,7,8-tetrahydropterin. 7,8-Dihydroneopterin 3'-triphosphate + H2O <=> 6-Carboxy-5,6,7,8-tetrahydropterin + Acetaldehyde + Triphosphate (R09959, EC 4.1.2.50). Catalysed by 6-pyruvoyltetrahydropterin/6-carboxytetrahydropterin synthase: CAETHG_2465.
Acetyl-CoA <=> 5-Methyl-5,6,7,8-tetrahydromethanopterin. Acetyl-CoA + 5,6,7,8-Tetrahydromethanopterin <=> CoA + 5-Methyl-5,6,7,8-tetrahydromethanopterin + CO (R09096). Catalysed by acetyl-CoA decarbonylase/synthase, CODH/ACS complex subunit delta: acsD; acetyl-CoA decarbonylase/synthase, CODH/ACS complex subunit gamma: acsC.
Pyridoxine phosphate <=> Pyridoxal phosphate. Pyridoxine phosphate + Oxygen <=> Hydrogen peroxide + Pyridoxal phosphate (R00278, EC 1.4.3.5). Catalysed by pyridoxamine 5'-phosphate oxidase: CAETHG_1154.
2-Dehydro-3-deoxy-6-phospho-D-gluconate <=> D-Glyceraldehyde 3-phosphate + Pyruvate (R05605, EC 4.1.2.14). Catalysed by 2-dehydro-3-deoxyphosphogluconate aldolase / (4S)-4-hydroxy-2-oxoglutarate aldolase: CAETHG_3254, CAETHG_3443.
Thiamin monophosphate <=> Thiamine. Thiamin monophosphate + H2O <=> Thiamine + Orthophosphate (R02135, EC 3.1.3.100). Catalysed by ribosome biogenesis GTPase / thiamine phosphate phosphatase: rsgA (CAETHG_3345).
Thiamine <=> Thiamin diphosphate. ATP + Thiamine <=> AMP + Thiamin diphosphate (R00619, EC 2.7.6.2). Catalysed by thiamine pyrophosphokinase: CAETHG_3347.
UDP-N-acetyl-alpha-D-glucosamine <=> UDP-2-acetamido-2,6-dideoxy-beta-L-arabino-hexos-4-ulose. UDP-N-acetyl-alpha-D-glucosamine <=> UDP-2-acetamido-2,6-dideoxy-beta-L-arabino-hexos-4-ulose + H2O (R09697, EC 4.2.1.115). Catalysed by UDP-N-acetylglucosamine 4,6-dehydratase: pseB (CAETHG_2630).
Dethiobiotin <=> Biotin. Dethiobiotin + Sulfur donor + 2 S-Adenosyl-L-methionine + 2 e- + 2 H+ <=> Biotin + 2 L-Methionine + 2 5'-Deoxyadenosine (R01078, EC 2.8.1.6). Catalysed by biotin synthase: CAETHG_0339, hydE (CAETHG_1691).
(S)-Allantoin <=> Allantoate. (S)-Allantoin + H2O <=> Allantoate (R02425, EC 3.5.2.5). Catalysed by allantoinase: allB (CAETHG_3635), allB (CAETHG_3636).
L-Threonine <=> 2-Oxobutanoate. L-Threonine <=> 2-Oxobutanoate + Ammonia (R00996, EC 4.3.1.19). Catalysed by threonine dehydratase: ilvA (CAETHG_3611).
7,8-Dihydroneopterin 3'-triphosphate <=> 6-Pyruvoyltetrahydropterin. 7,8-Dihydroneopterin 3'-triphosphate <=> 6-Pyruvoyltetrahydropterin + Triphosphate (R04286, EC 4.2.3.12). Catalysed by 6-pyruvoyltetrahydropterin/6-carboxytetrahydropterin synthase: CAETHG_2465.
dUTP <=> dUMP. dUTP + H2O <=> dUMP + Diphosphate (R02100, EC 3.6.1.23). Catalysed by dUTP diphosphatase: dut (CAETHG_3104).
dTMP <=> dTDP. ATP + dTMP <=> ADP + dTDP (R02094, EC 2.7.4.9). Catalysed by dTMP kinase: CAETHG_2245.
2,4-Bis(acetamido)-2,4,6-trideoxy-beta-L-altropyranose <=> Pseudaminic acid. 2,4-Bis(acetamido)-2,4,6-trideoxy-beta-L-altropyranose + Phosphoenolpyruvate + H2O <=> Pseudaminic acid + Orthophosphate (R09841, EC 2.5.1.97). Catalysed by pseudaminic acid synthase: pseI (CAETHG_2633).
(2R)-O-Phospho-3-sulfolactate <=> (2R)-3-Sulfolactate. (2R)-O-Phospho-3-sulfolactate + H2O <=> (2R)-3-Sulfolactate + Orthophosphate (R05789, EC 3.1.3.71). Catalysed by 2-phosphosulfolactate phosphatase: CAETHG_2017.
(2R)-3-Sulfolactate <=> 3-Sulfopyruvate. (2R)-3-Sulfolactate + NAD+ <=> 3-Sulfopyruvate + NADH + H+ (R07136, EC 1.1.1.337). Catalysed by L-2-hydroxycarboxylate dehydrogenase (NAD+): CAETHG_2689.
L-Arginine <=> L-Ornithine + Urea. L-Arginine + H2O <=> L-Ornithine + Urea (R00551, EC 3.5.3.1). Catalysed by arginase: rocF (CAETHG_0290).
D-Glyceraldehyde <=> D-Glycerate. D-Glyceraldehyde + H2O + Oxidized ferredoxin <=> D-Glycerate + H+ + Reduced ferredoxin (R08571, EC 1.2.7.5). Catalysed by aldehyde:ferredoxin oxidoreductase: CAETHG_0092, CAETHG_0102.
L-Ribulose 5-phosphate <=> D-Xylulose 5-phosphate (R05850, EC 5.1.3.4). Catalysed by L-ribulose-5-phosphate 4-epimerase: CAETHG_2229.
Dimethylamine <=> 2-(Methylthio)ethanesulfonate. Dimethylamine + Coenzyme M <=> 2-(Methylthio)ethanesulfonate + Methylamine (R09999, EC 2.1.1.247, 2.1.1.249). Catalysed by dimethylamine corrinoid protein: CAETHG_0139, CAETHG_0193, CAETHG_4045.
L-Serine <=> Pyruvate. L-Serine <=> Pyruvate + Ammonia (R00220, EC 4.3.1.17, 4.3.1.19). Catalysed by L-serine dehydratase: sdaAA (CAETHG_1224), sdaAB (CAETHG_1225); threonine dehydratase: ilvA.
Decaprenol phosphate + UDP-N-acetyl-D-glucosamine <=> GlcNAc-pyrophosphoryldecaprenol. UDP-N-acetyl-D-glucosamine + Decaprenol phosphate <=> UMP + GlcNAc-pyrophosphoryldecaprenol (R12075, EC 2.7.8.35). Catalysed by UDP-GlcNAc:undecaprenyl-phosphate/decaprenyl-phosphate GlcNAc-1-phosphate transferase: CAETHG_2340.
Sulfite <=> Hydrogen sulfide. Hydrogen sulfide + 3 NADP+ + 3 H2O <=> Sulfite + 3 NADPH + 3 H+ (R00858, EC 1.8.1.2). Catalysed by anaerobic sulfite reductase subunit C: asrC (CAETHG_0440); anaerobic sulfite reductase subunit A: asrA (CAETHG_0616); anaerobic sulfite reductase subunit B: asrB (CAETHG_0441), asrB (CAETHG_0617).
D-Galactose <=> alpha-D-Galactose (R10619, EC 5.1.3.3). Catalysed by aldose 1-epimerase: CAETHG_2227, CAETHG_3934.
1-Acyl-sn-glycerol 3-phosphate <=> Phosphatidate. Phosphatidate + CoA <=> 1-Acyl-sn-glycerol 3-phosphate + Acyl-CoA (R02241, EC 2.3.1.51). Catalysed by 1-acyl-sn-glycerol-3-phosphate acyltransferase: CAETHG_1773, CAETHG_2750.
(S)-1-Pyrroline-5-carboxylate <=> L-Proline. L-Proline + NAD+ <=> (S)-1-Pyrroline-5-carboxylate + NADH + H+ (R01248, EC 1.5.1.2). Catalysed by pyrroline-5-carboxylate reductase: proC.
3-Phospho-D-glycerate <=> 3-Phosphonooxypyruvate. 3-Phospho-D-glycerate + NAD+ <=> 3-Phosphonooxypyruvate + NADH + H+ (R01513, EC 1.1.1.95). Catalysed by D-3-phosphoglycerate dehydrogenase / 2-oxoglutarate reductase: CAETHG_1065, CAETHG_1176, CAETHG_1373, CAETHG_2211, CAETHG_3249.
4-Aminobutanoate <=> Succinate semialdehyde. 4-Aminobutanoate + 2-Oxoglutarate <=> Succinate semialdehyde + L-Glutamate (R01648, EC 2.6.1.19). Catalysed by 4-aminobutyrate aminotransferase / (S)-3-amino-2-methylpropionate transaminase / 5-aminovalerate transaminase: CAETHG_0129.
Benzyl alcohol <=> Benzaldehyde. Benzyl alcohol + NAD+ <=> Benzaldehyde + NADH + H+ (R01763, EC 1.1.1.90). Catalysed by aryl-alcohol dehydrogenase: CAETHG_3710.
L-Ornithine <=> D-Ornithine (R00672, EC 5.1.1.10). Catalysed by amino-acid racemase: CAETHG_0938.
L-Arogenate <=> L-Phenylalanine. L-Arogenate <=> L-Phenylalanine + H2O + CO2 (R00691, EC 4.2.1.51). Catalysed by prephenate dehydratase: CAETHG_0619; chorismate mutase / prephenate dehydratase: pheA.
CO <=> Acetyl-CoA. Acetyl-CoA + Tetrahydrosarcinapterin <=> CoA + 5-Methyl-H4SPT + CO (R10219). Catalysed by acetyl-CoA decarbonylase/synthase, CODH/ACS complex subunit delta: acsD; acetyl-CoA decarbonylase/synthase, CODH/ACS complex subunit gamma: acsC.
D-Glucose 1-phosphate <=> D-Glucose 6-phosphate (R08639, EC 5.4.2.2). Catalysed by phosphoglucomutase: CAETHG_1320.
UDP-N-acetyl-alpha-D-glucosamine <=> UDP-N-acetyl-D-mannosamine (R00420, EC 5.1.3.14). Catalysed by UDP-N-acetylglucosamine 2-epimerase (non-hydrolysing): wecB (CAETHG_2341).
Ubiquinone + NADH + H+ => Ubiquinol + NAD+. Ubiquinone + NADH + H+ + 4 H+ <=> Ubiquinol + NAD+ + 4 H+ (R11945, EC 7.1.1.2). Catalysed by NADH-quinone oxidoreductase subunit E: CAETHG_1578, CAETHG_3571; NADH-quinone oxidoreductase subunit F: nuoF (CAETHG_1577), CAETHG_2962, CAETHG_3570; NADH-quinone oxidoreductase subunit G: CAETHG_1576, CAETHG_3569; bidirectional [NiFe] hydrogenase diaphorase subunit: CAETHG_2796.
D-Ribose 5-phosphate <=> 5-Phospho-alpha-D-ribose 1-diphosphate. ATP + D-Ribose 5-phosphate <=> AMP + 5-Phospho-alpha-D-ribose 1-diphosphate (R01049, EC 2.7.6.1). Catalysed by ribose-phosphate pyrophosphokinase: CAETHG_2006.
ADP + Orthophosphate <=> ATP + H2O. ATP + H2O <=> ADP + Orthophosphate (R00086, EC 3.6.1.15). Catalysed by nucleoside-triphosphatase: CAETHG_3826.
D-Ribose 5-phosphate + D-Glyceraldehyde 3-phosphate + L-Glutamine <=> Pyridoxal phosphate. D-Ribose 5-phosphate + D-Glyceraldehyde 3-phosphate + L-Glutamine <=> Pyridoxal phosphate + L-Glutamate + 3 H2O + Orthophosphate (R10089, EC 4.3.3.6). Catalysed by pyridoxal 5'-phosphate synthase pdxS subunit: pdxS (CAETHG_1804); pyridoxal 5'-phosphate synthase pdxT subunit: pdxT (CAETHG_1805).
2-Oxoadipate <=> Glutaryl-CoA. 2-Oxoadipate + CoA + NAD+ <=> Glutaryl-CoA + CO2 + NADH + H+ (R01933, EC 1.2.1.-). Catalysed by dihydrolipoyl dehydrogenase: lpdA.
Malonyl-[acyl-carrier protein] + Hexadecanoyl-[acp] <=> 3-Oxostearoyl-[acp]. Hexadecanoyl-[acp] + Malonyl-[acyl-carrier protein] <=> 3-Oxostearoyl-[acp] + Acyl-carrier protein + CO2 (R07762, EC 2.3.1.179). Catalysed by 3-oxoacyl-[acyl-carrier-protein] synthase II: fabF.
3-Oxostearoyl-[acp] <=> (3R)-3-Hydroxyoctadecanoyl-[acyl-carrier protein]. 3-Oxostearoyl-[acp] + NADPH + H+ <=> (3R)-3-Hydroxyoctadecanoyl-[acyl-carrier protein] + NADP+ (R07763, EC 1.1.1.100). Catalysed by 3-oxoacyl-[acyl-carrier protein] reductase: CAETHG_0914, fabG.
(3R)-3-Hydroxyoctadecanoyl-[acyl-carrier protein] <=> (2E)-Octadecenoyl-[acp]. (3R)-3-Hydroxyoctadecanoyl-[acyl-carrier protein] <=> (2E)-Octadecenoyl-[acp] + H2O (R07764, EC 2.3.1.-, 4.2.1.-). Catalysed by 3-hydroxyacyl-[acyl-carrier-protein] dehydratase: fabZ.
(2E)-Octadecenoyl-[acp] <=> Octadecanoyl-[acyl-carrier protein]. (2E)-Octadecenoyl-[acp] + NADH + H+ <=> Octadecanoyl-[acyl-carrier protein] + NAD+ (R07765, EC 1.3.1.9). Catalysed by enoyl-[acyl-carrier protein] reductase II: fabK.
Octanoic acid <=> [Lipoyl-carrier protein E2]-N6-octanoyl-L-lysine. ATP + Octanoic acid + Lipoyl-carrier protein E2 <=> [Lipoyl-carrier protein E2]-N6-octanoyl-L-lysine + AMP + Diphosphate (R12429, EC 6.3.1.20). Catalysed by lipoate---protein ligase: CAETHG_1221, CAETHG_3015.
Retinol <=> Retinal. Retinol + NAD+ <=> Retinal + NADH + H+ (R02124, EC 1.1.1.1). Catalysed by S-(hydroxymethyl)glutathione dehydrogenase / alcohol dehydrogenase: CAETHG_0031.
CoA <=> Acyl-carrier protein. CoA + Apo-[acyl-carrier protein] <=> Adenosine 3',5'-bisphosphate + Acyl-carrier protein (R01625, EC 2.7.8.7). Catalysed by holo-[acyl-carrier protein] synthase: acpS (CAETHG_2415).
3-Oxopropanoate <=> beta-Alanine. beta-Alanine + 2-Oxoglutarate <=> 3-Oxopropanoate + L-Glutamate (R00908, EC 2.6.1.120, 2.6.1.19). Catalysed by 4-aminobutyrate aminotransferase / (S)-3-amino-2-methylpropionate transaminase / 5-aminovalerate transaminase: CAETHG_0129; beta-alanine---2-oxoglutarate transaminase: CAETHG_1499.
Propanoyl-CoA <=> Propanoyl phosphate. Propanoyl-CoA + Orthophosphate <=> Propanoyl phosphate + CoA (R00921, EC 2.3.1.8). Catalysed by phosphate acetyltransferase: pta; putative phosphotransacetylase: CAETHG_1818, CAETHG_3288.
Fumarate <=> L-Aspartate. L-Aspartate <=> Fumarate + Ammonia (R00490, EC 4.3.1.1). Catalysed by aspartate ammonia-lyase: CAETHG_2062, CAETHG_2479.
L-Glutamate <=> L-Glutamine. L-Glutamine + H2O <=> L-Glutamate + Ammonia (R00256, EC 6.3.5.5). Catalysed by carbamoyl-phosphate synthase large subunit: carB; carbamoyl-phosphate synthase small subunit: carA.
2-Oxoglutaramate <=> 2-Oxoglutarate. 2-Oxoglutaramate + H2O <=> 2-Oxoglutarate + Ammonia (R00269, EC 3.5.1.3). Catalysed by omega-amidase: CAETHG_0225.
L-Glutamate <=> D-Glutamate (R00260, EC 5.1.1.3). Catalysed by glutamate racemase: murI (CAETHG_2023).
2-Oxoglutarate <=> L-Glutamate. 2 L-Glutamate + NADP+ <=> L-Glutamine + 2-Oxoglutarate + NADPH + H+ (R00114, EC 1.4.1.13). Catalysed by glutamate synthase (NADPH) small chain: CAETHG_0477, CAETHG_1580, CAETHG_3851.
